One subsystem of Lactobacillus ruminis DPC 6832 (Tjmoutinho/Lactobacillus), a genome-scale metabolic model of Ligilactobacillus ruminis DPC 6832: 3 reactions and 5 genes.
The model file names no subsystems; reactions are grouped by the subsystem or pathway that their identifiers have in BiGG, VMH, KEGG or MetaCyc, so a group may be only a fragment of its pathway.

reaction | equation | compartment | EC | gene rule | PMID
2-phenylacetamide amidohydrolase | H2O + H+ + 2-Phenylacetamide <-> NH3 + PACT | cytosol | 3.5.1.4 | 1402208_._3_._peg_._1347 | -
acetaldehyde:NAD+ oxidoreductase (CoA-acetylating) | NAD + CoA + Acetaldehyde <-> NADH + Acetyl-CoA + H+ | cytosol | 1.2.1.10 | 1402208_._3_._peg_._1360 or 1402208_._3_._peg_._1621 | -
L-Phenylalanine:2-oxoglutarate aminotransferase | 2-Oxoglutarate + L-Phenylalanine <-> L-Glutamate + Phenylpyruvate | cytosol | 2.6.1.1, 2.6.1.5, 2.6.1.57 | 1402208_._3_._peg_._1946 or 1402208_._3_._peg_._1870 | -

Subsystem: Phenylalanine metabolism